One subsystem of bin14.mdl (vicru93/Community-scale-metabolic-modelling-in-AD), a genome-scale metabolic model of an organism or community that the file does not name: 12 reactions and 17 genes.
The model file names no subsystems; reactions are grouped by the subsystem or pathway that their identifiers have in BiGG, VMH, KEGG or MetaCyc, so a group may be only a fragment of its pathway.

reaction | equation | compartment | EC | gene rule | PMID
D-Fructose 1-phosphate D-glyceraldehyde-3-phosphate-lyase | D-fructose-1-phosphate ⇌ Glycerone-phosphate + D-Glyceraldehyde | cytosol | 4.1.2.13 | bin14.fa_assembly.RAST.CDS.1724_mRNA and bin14.fa_assembly.RAST.CDS.1724 | -
GDP-L-fucose:NADP+ 4-oxidoreductase (3,5-epimerizing) | NADP + GDP-L-fucose ⇌ NADPH + H+ + GDP-4-dehydro-D-rhamnose | cytosol | 1.1.1.271 | bin14.fa_assembly.RAST.CDS.2186_mRNA and bin14.fa_assembly.RAST.CDS.2186 | -
L-fucose aldose-ketose-isomerase | L-Fucose ⇌ L-Fuculose | cytosol | 5.3.1.3, 5.3.1.25 | bin14.fa_assembly.RAST.CDS.2182 | -
D-Mannose 6-phosphate 1,6-phosphomutase | D-mannose-6-phosphate ⇌ D-Mannose1-phosphate | cytosol | 5.4.2.8 | bin14.fa_assembly.RAST.CDS.1127 | -
GTP:alpha-D-mannose-1-phosphate guanylyltransferase | GTP + D-Mannose1-phosphate → PPi + GDP-mannose | cytosol | 2.7.7.13 | bin14.fa_assembly.RAST.CDS.569 and bin14.fa_assembly.RAST.CDS.569_mRNA and bin14.fa_assembly.RAST.CDS.2006 and bin14.fa_assembly.RAST.CDS.2006_mRNA | -
GDP-mannose 4,6-hydro-lyase (GDP-4-dehydro-6-deoxy-D-mannose-forming) | GDP-mannose → H2O + GDP-4-dehydro-D-rhamnose | cytosol | 4.2.1.47 | bin14.fa_assembly.RAST.CDS.2185_mRNA and bin14.fa_assembly.RAST.CDS.2185 | -
GDP:D-mannose-1-phosphate guanylyltransferase | GDP + D-Mannose1-phosphate → Phosphate + GDP-mannose | cytosol | 2.7.7.22 | bin14.fa_assembly.RAST.CDS.569 and bin14.fa_assembly.RAST.CDS.569_mRNA and bin14.fa_assembly.RAST.CDS.2006 and bin14.fa_assembly.RAST.CDS.2006_mRNA | -
L-rhamnose transport via proton symport | H+ [extracellular space] + L-Rhamnose [extracellular space] ⇌ H+ [cytosol] + L-Rhamnose [cytosol] | several | - | bin14.fa_assembly.RAST.CDS.969 and bin14.fa_assembly.RAST.CDS.969_mRNA | -
L-Rhamnose ketol-isomerase | L-Rhamnose ⇌ L-Rhamnulose | cytosol | 5.3.1.14 | bin14.fa_assembly.RAST.CDS.968 | -
ATP:L-rhamnulose 1-phosphotransferase | ATP + L-Rhamnulose → ADP + H+ + L-Rhamnulose 1-phosphate | cytosol | 2.7.1.5 | bin14.fa_assembly.RAST.CDS.967 and bin14.fa_assembly.RAST.CDS.967_mRNA | -
L-Rhamnose ketol-isomerase | beta-L-Rhamnose ⇌ L-Rhamnulose | cytosol | 5.3.1.14 | bin14.fa_assembly.RAST.CDS.968 | -
L-Rhamnose ketol-isomerase | alpha-L-Rhamnose ⇌ L-Rhamnulose | cytosol | 5.3.1.14 | bin14.fa_assembly.RAST.CDS.968 | -

Genes: bin14.fa_assembly.RAST.CDS.2185_mRNA, bin14.fa_assembly.RAST.CDS.2185, bin14.fa_assembly.RAST.CDS.569, bin14.fa_assembly.RAST.CDS.569_mRNA, bin14.fa_assembly.RAST.CDS.2006, bin14.fa_assembly.RAST.CDS.2006_mRNA, bin14.fa_assembly.RAST.CDS.967, bin14.fa_assembly.RAST.CDS.967_mRNA, bin14.fa_assembly.RAST.CDS.1724_mRNA, bin14.fa_assembly.RAST.CDS.1724, bin14.fa_assembly.RAST.CDS.2186_mRNA, bin14.fa_assembly.RAST.CDS.2186, bin14.fa_assembly.RAST.CDS.2182, bin14.fa_assembly.RAST.CDS.968, bin14.fa_assembly.RAST.CDS.1127, bin14.fa_assembly.RAST.CDS.969, bin14.fa_assembly.RAST.CDS.969_mRNA

Subsystem: Fructose and mannose metabolism